Cardiolipin Biosynthesis CL(18:1(9Z)/18:2(9Z,12Z)/18:2(9Z,12Z)/18:1(11Z)) (SMP0094575, PW095596)

Organism: Rattus norvegicus
Category: Metabolic

Summary:
Cardiolipin (CL) is an important component of the inner mitochondrial membrane where it constitutes about 20% of the total lipid composition. It is essential for the optimal function of numerous enzymes that are involved in mitochondrial energy metabolism (Wikipedia). Cardiolipin biosynthesis occurs mainly in the mitochondria, but there also exists an alternative synthesis route for CDP-diacylglycerol that takes place in the endoplasmic reticulum. This second route may supplement this pathway. All membrane-localized enzymes are coloured dark green in the image. First, dihydroxyacetone phosphate (or glycerone phosphate) from glycolysis is used by the cytosolic enzyme glycerol-3-phosphate dehydrogenase [NAD(+)] to synthesize sn-glycerol 3-phosphate. Second, the mitochondrial outer membrane enzyme glycerol-3-phosphate acyltransferase esterifies an acyl-group to the sn-1 position of sn-glycerol 3-phosphate to form 1-acyl-sn-glycerol 3-phosphate (lysophosphatidic acid or LPA). Third, the enzyme 1-acyl-sn-glycerol-3-phosphate acyltransferase converts LPA into phosphatidic acid (PA or 1,2-diacyl-sn-glycerol 3-phosphate) by esterifying an acyl-group to the sn-2 position of the glycerol backbone. PA is then transferred to the inner mitochondrial membrane to continue cardiolipin synthesis. Fourth, magnesium-dependent phosphatidate cytidylyltransferase catalyzes the conversion of PA into CDP-diacylglycerol. Fifth, CDP-diacylglycerol--glycerol-3-phosphate 3-phosphatidyltransferase synthesizes phosphatidylglycerophosphate (PGP). Sixth, phosphatidylglycerophosphatase and protein-tyrosine phosphatase dephosphorylates PGP to form phosphatidylglycerol (PG). Last, cardiolipin synthase catalyzes the synthesis of cardiolipin by transferring a phosphatidyl group from a second CDP-diacylglycerol to PG. It requires a divalent metal cation cofactor.

Steps:
1. NADH + Dihydroxyacetone phosphate + Hydrogen Ion => NAD + Glycerol 3-phosphate; enzyme: Glycerol-3-phosphate dehydrogenase [NAD(+)], cytoplasmic (Gpd1l)
2. Oleoyl-CoA + Glycerol 3-phosphate => Coenzyme A + LPA(18:1(9Z)/0:0); enzyme: Glycerol-3-phosphate acyltransferase 2, mitochondrial (Gpat2)
3. Linoleoyl-CoA + LPA(18:1(9Z)/0:0) => Coenzyme A + PA(18:1(9Z)/18:2(9Z,12Z)); enzyme: 1-acylglycerol-3-phosphate O-acyltransferase 1
4. Transport: PA(18:1(9Z)/18:2(9Z,12Z)) [Mitochondrial Outer Membrane] => PA(18:1(9Z)/18:2(9Z,12Z)) [Mitochondrial Inner Membrane]
5. Cytidine triphosphate + PA(18:1(9Z)/18:2(9Z,12Z)) => CDP-DG(18:1(9Z)/18:2(9Z,12Z)) + Pyrophosphate; enzyme: Phosphatidate cytidylyltransferase (Cds2); EC 2.7.7.41
6. CDP-DG(18:1(9Z)/18:2(9Z,12Z)) + Glycerol 3-phosphate => Cytidine monophosphate + PGP(18:1(9Z)/18:2(9Z,12Z)); enzyme: CDP-diacylglycerol--glycerol-3-phosphate 3-phosphatidyltransferase (Pgs1); EC 2.7.8.5
7. Water + PGP(18:1(9Z)/18:2(9Z,12Z)) => PG(18:1(9Z)/18:2(9Z,12Z)) + Phosphate; enzyme: Phosphatidylglycerophosphatase and protein-tyrosine phosphatase 1 (Ptpmt1)
8. CDP-DG(18:2(9Z,12Z)/18:1(11Z)) + PG(18:1(9Z)/18:2(9Z,12Z)) => Cytidine monophosphate + CL(18:1(9Z)/18:2(9Z,12Z)/18:2(9Z,12Z)/18:1(11Z)); enzyme: Cardiolipin synthase (CMP-forming) (Crls1)

Linked pathways:
Glycolysis via Dihydroxyacetone phosphate

Proteins:
Phosphatidate cytidylyltransferase (Cds2, G3V8W2); Phosphatidylglycerophosphatase and protein-tyrosine phosphatase 1 (Ptpmt1, G3V7B6); CDP-diacylglycerol--glycerol-3-phosphate 3-phosphatidyltransferase (Pgs1, D4A5W8); Cardiolipin synthase (CMP-forming) (Crls1, Q5U2V5); Glycerol-3-phosphate dehydrogenase [NAD(+)] (Gpd1l, D3ZAP9); Glycerol-3-phosphate acyltransferase 2, mitochondrial (Gpat2, D3ZI76); 1-acylglycerol-3-phosphate O-acyltransferase 1

Metabolites:
CDP-DG(18:1(9Z)/18:2(9Z,12Z)); CDP-DG(18:2(9Z,12Z)/18:1(11Z)); CL(18:1(9Z)/18:2(9Z,12Z)/18:2(9Z,12Z)/18:1(11Z)); Coenzyme A; Cytidine monophosphate; Cytidine triphosphate; Dihydroxyacetone phosphate; Glycerol 3-phosphate; Hydrogen Ion; LPA(18:1(9Z)/0:0); Linoleoyl-CoA; NAD; NADH; Oleoyl-CoA; PA(18:1(9Z)/18:2(9Z,12Z)); PG(18:1(9Z)/18:2(9Z,12Z)); PGP(18:1(9Z)/18:2(9Z,12Z)); Phosphate; Pyrophosphate; Water